Pathway: Metabolic pathways - Pseudomonas sp. StFLB209 (part 2 of 10)
KEGG pathway pses01100
Organism: Pseudomonas sp. StFLB209 (Prokaryotes > Bacteria > other Gammaproteobacteria > Pseudomonas)
Genes are placed on KEGG's reference pathway by orthology. The organism may not use every step.

## De novo purine biosynthesis, PRPP + glutamine => IMP (module M00048, complete in this genome)
Step 10: 1-(5'-Phosphoribosyl)-5-amino-4-imidazolecarboxamide <=> 1-(5'-Phosphoribosyl)-5-formamido-4-imidazolecarboxamide. 10-Formyltetrahydrofolate + 1-(5'-Phosphoribosyl)-5-amino-4-imidazolecarboxamide <=> Tetrahydrofolate + 1-(5'-Phosphoribosyl)-5-formamido-4-imidazolecarboxamide (R04560, EC 2.1.2.3). Catalysed by phosphoribosylaminoimidazolecarboxamide formyltransferase / IMP cyclohydrolase: purH (PSCI_2423).
Step 11: 1-(5'-Phosphoribosyl)-5-formamido-4-imidazolecarboxamide <=> IMP. IMP + H2O <=> 1-(5'-Phosphoribosyl)-5-formamido-4-imidazolecarboxamide (R01127, EC 3.5.4.10). Catalysed by phosphoribosylaminoimidazolecarboxamide formyltransferase / IMP cyclohydrolase: purH.

## Pentose phosphate pathway (Pentose phosphate cycle) (module M00004, complete in this genome)
Step 1: beta-D-Glucose 6-phosphate <=> D-Glucono-1,5-lactone 6-phosphate. beta-D-Glucose 6-phosphate + NADP+ <=> D-Glucono-1,5-lactone 6-phosphate + NADPH + H+ (R02736, EC 1.1.1.363, 1.1.1.49). Catalysed by glucose-6-phosphate 1-dehydrogenase: zwf-1 (PSCI_0671), PSCI_4375. Alternatively: beta-D-Glucose 6-phosphate + NAD+ <=> D-Glucono-1,5-lactone 6-phosphate + NADH + H+ (R10907, EC 1.1.1.363). Catalysed by glucose-6-phosphate 1-dehydrogenase: zwf-1, PSCI_4375.
Step 2: D-Glucono-1,5-lactone 6-phosphate <=> 6-Phospho-D-gluconate. D-Glucono-1,5-lactone 6-phosphate + H2O <=> 6-Phospho-D-gluconate (R02035, EC 3.1.1.31). Catalysed by 6-phosphogluconolactonase: PSCI_0670; 6-phosphogluconolactonase: PSCI_4001, PSCI_5533.
Step 3: 6-Phospho-D-gluconate <=> D-Ribulose 5-phosphate. 6-Phospho-D-gluconate + NADP+ <=> D-Ribulose 5-phosphate + CO2 + NADPH + H+ (R01528, EC 1.1.1.44). Catalysed by 6-phosphogluconate dehydrogenase: PSCI_4374. Alternatively: 6-Phospho-D-gluconate + NAD+ <=> D-Ribulose 5-phosphate + CO2 + NADH + H+ (R10221, EC 1.1.1.343). Catalysed by 6-phosphogluconate dehydrogenase: PSCI_4374.
Step 4: D-Ribulose 5-phosphate <=> D-Xylulose 5-phosphate (R01529, EC 5.1.3.1). Catalysed by ribulose-phosphate 3-epimerase: PSCI_1225.
Step 5: From the product of step 3: D-Ribulose 5-phosphate <=> D-Ribose 5-phosphate. D-Ribose 5-phosphate <=> D-Ribulose 5-phosphate (R01056, EC 5.3.1.6). Catalysed by ribose 5-phosphate isomerase A: PSCI_1969.
Step 6: D-Ribose 5-phosphate + D-Xylulose 5-phosphate <=> Sedoheptulose 7-phosphate + D-Glyceraldehyde 3-phosphate. Sedoheptulose 7-phosphate + D-Glyceraldehyde 3-phosphate <=> D-Ribose 5-phosphate + D-Xylulose 5-phosphate (R01641, EC 2.2.1.1). Catalysed by transketolase: PSCI_2129, PSCI_4918, PSCI_4919.
Step 7: Sedoheptulose 7-phosphate + D-Glyceraldehyde 3-phosphate <=> D-Erythrose 4-phosphate + D-Fructose 6-phosphate (R08575, EC 2.2.1.2). Catalysed by transaldolase: PSCI_3783.
Step 8: D-Erythrose 4-phosphate + D-Xylulose 5-phosphate <=> D-Fructose 6-phosphate + D-Glyceraldehyde 3-phosphate. D-Fructose 6-phosphate + D-Glyceraldehyde 3-phosphate <=> D-Erythrose 4-phosphate + D-Xylulose 5-phosphate (R01067, EC 2.2.1.1). Catalysed by transketolase: PSCI_2129, PSCI_4918, PSCI_4919.
Step 9: D-Fructose 6-phosphate <=> alpha-D-Glucose 6-phosphate. alpha-D-Glucose 6-phosphate <=> D-Fructose 6-phosphate (R13199, EC 5.3.1.9). Catalysed by glucose-6-phosphate isomerase: pgi (PSCI_0984).
Step 10: alpha-D-Glucose 6-phosphate <=> beta-D-Glucose 6-phosphate (R02739, EC 5.1.3.15, 5.3.1.9). Catalysed by glucose-6-phosphate 1-epimerase: PSCI_1851; glucose-6-phosphate isomerase: pgi.

## Valine/isoleucine biosynthesis, pyruvate => valine / 2-oxobutanoate => isoleucine (module M00019, complete in this genome)
Step 1: Pyruvate <=> (S)-2-Acetolactate. (S)-2-Acetolactate + CO2 <=> 2 Pyruvate (R00226, EC 2.2.1.6). Catalysed by acetolactate synthase I/II/III large subunit: PSCI_0446, PSCI_0905, PSCI_0961; acetolactate synthase I/III small subunit: ilvH (PSCI_0960).
Step 2: (S)-2-Acetolactate <=> 3-Hydroxy-3-methyl-2-oxobutanoic acid (R05071, EC 1.1.1.86). Catalysed by ketol-acid reductoisomerase: PSCI_0959.
Step 3: 3-Hydroxy-3-methyl-2-oxobutanoic acid => (R)-2,3-Dihydroxy-3-methylbutanoate. (R)-2,3-Dihydroxy-3-methylbutanoate + NADP+ <=> 3-Hydroxy-3-methyl-2-oxobutanoic acid + NADPH + H+ (R04440, EC 1.1.1.86). Catalysed by ketol-acid reductoisomerase: PSCI_0959.
* Alternative to steps 2-3: (S)-2-Acetolactate => (R)-2,3-Dihydroxy-3-methylbutanoate. (R)-2,3-Dihydroxy-3-methylbutanoate + NADP+ <=> (S)-2-Acetolactate + NADPH + H+ (R04439, EC 1.1.1.86). Catalysed by ketol-acid reductoisomerase: PSCI_0959.
Step 4: (R)-2,3-Dihydroxy-3-methylbutanoate <=> 3-Methyl-2-oxobutanoic acid. (R)-2,3-Dihydroxy-3-methylbutanoate <=> 3-Methyl-2-oxobutanoic acid + H2O (R04441, EC 4.2.1.9). Catalysed by dihydroxy-acid dehydratase: PSCI_2165.
Step 5: 3-Methyl-2-oxobutanoic acid <=> L-Valine. L-Valine + 2-Oxoglutarate <=> 3-Methyl-2-oxobutanoic acid + L-Glutamate (R01214, EC 2.6.1.42). Catalysed by branched-chain amino acid aminotransferase: PSCI_0641.
Step 6: New starting compound: 2-Oxobutanoate <=> (S)-2-Aceto-2-hydroxybutanoate. Pyruvate + 2-Oxobutanoate <=> (S)-2-Aceto-2-hydroxybutanoate + CO2 (R08648, EC 2.2.1.6). Catalysed by acetolactate synthase I/II/III large subunit: PSCI_0446, PSCI_0905, PSCI_0961; acetolactate synthase I/III small subunit: ilvH.
Step 7: (S)-2-Aceto-2-hydroxybutanoate <=> (R)-3-Hydroxy-3-methyl-2-oxopentanoate (R05069, EC 1.1.1.86). Catalysed by ketol-acid reductoisomerase: PSCI_0959.
Step 8: (R)-3-Hydroxy-3-methyl-2-oxopentanoate => (R)-2,3-Dihydroxy-3-methylpentanoate. (R)-2,3-Dihydroxy-3-methylpentanoate + NADP+ <=> (R)-3-Hydroxy-3-methyl-2-oxopentanoate + NADPH + H+ (R05068, EC 1.1.1.86). Catalysed by ketol-acid reductoisomerase: PSCI_0959.
Step 9: (R)-2,3-Dihydroxy-3-methylpentanoate <=> (S)-3-Methyl-2-oxopentanoic acid. (R)-2,3-Dihydroxy-3-methylpentanoate <=> (S)-3-Methyl-2-oxopentanoic acid + H2O (R05070, EC 4.2.1.9). Catalysed by dihydroxy-acid dehydratase: PSCI_2165.
Step 10: (S)-3-Methyl-2-oxopentanoic acid <=> L-Isoleucine. L-Isoleucine + 2-Oxoglutarate <=> (S)-3-Methyl-2-oxopentanoic acid + L-Glutamate (R02199, EC 2.6.1.42). Catalysed by branched-chain amino acid aminotransferase: PSCI_0641.

## Heme biosynthesis, plants and bacteria, glutamate => heme (module M00121, complete in this genome)
Step 1: L-Glutamate <=> L-Glutamyl-tRNA(Glu). tRNA(Glu) + L-Glutamate + ATP <=> L-Glutamyl-tRNA(Glu) + Diphosphate + AMP (R05578, EC 6.1.1.17). Catalysed by glutamyl-tRNA synthetase: gltX (PSCI_3805).
Step 2: L-Glutamyl-tRNA(Glu) <=> (S)-4-Amino-5-oxopentanoate. L-Glutamyl-tRNA(Glu) + NADPH + H+ <=> (S)-4-Amino-5-oxopentanoate + tRNA(Glu) + NADP+ (R04109, EC 1.2.1.70). Catalysed by glutamyl-tRNA reductase: hemA (PSCI_0828).
Step 3: (S)-4-Amino-5-oxopentanoate <=> 5-Aminolevulinate. 5-Aminolevulinate <=> (S)-4-Amino-5-oxopentanoate (R02272, EC 5.4.3.8). Catalysed by glutamate-1-semialdehyde 2,1-aminomutase: PSCI_2596.
Step 4: 5-Aminolevulinate <=> Porphobilinogen. 2 5-Aminolevulinate <=> Porphobilinogen + 2 H2O (R00036, EC 4.2.1.24). Catalysed by porphobilinogen synthase: PSCI_1464.
Step 5: Porphobilinogen <=> Hydroxymethylbilane. 4 Porphobilinogen + H2O <=> Hydroxymethylbilane + 4 Ammonia (R00084, EC 2.5.1.61). Catalysed by hydroxymethylbilane synthase: hemC (PSCI_1489).
Step 6: Hydroxymethylbilane <=> Uroporphyrinogen III. Hydroxymethylbilane <=> Uroporphyrinogen III + H2O (R03165, EC 4.2.1.75). Catalysed by uroporphyrinogen-III synthase: PSCI_1488.
Step 7: Uroporphyrinogen III <=> Coproporphyrinogen III. Uroporphyrinogen III <=> Coproporphyrinogen III + 4 CO2 (R03197, EC 4.1.1.37). Catalysed by uroporphyrinogen decarboxylase: hemE (PSCI_2240).
Step 8: Coproporphyrinogen III <=> Protoporphyrinogen IX. Coproporphyrinogen III + Oxygen <=> Protoporphyrinogen IX + 2 CO2 + 2 H2O (R03220, EC 1.3.3.3). Catalysed by coproporphyrinogen III oxidase: PSCI_1686. Alternatively: Coproporphyrinogen III + 2 S-Adenosyl-L-methionine <=> Protoporphyrinogen IX + 2 CO2 + 2 L-Methionine + 2 5'-Deoxyadenosine (R06895, EC 1.3.98.3). Catalysed by oxygen-independent coproporphyrinogen III oxidase: PSCI_3645.
Step 9: Protoporphyrinogen IX <=> Protoporphyrin. Protoporphyrinogen IX + 3 Acceptor <=> Protoporphyrin + 3 Reduced acceptor (R12605, EC 1.3.99.-). Catalysed by protoporphyrinogen IX oxidase: PSCI_1211.
Step 10: Protoporphyrin <=> Heme. Protoporphyrin + Fe2+ <=> Heme + 2 H+ (R00310, EC 4.98.1.1). Catalysed by protoporphyrin/coproporphyrin ferrochelatase: hemH (PSCI_0810).

## Histidine biosynthesis, PRPP => histidine (module M00026, complete in this genome)
Step 1: 5-Phospho-alpha-D-ribose 1-diphosphate <=> 1-(5-Phospho-D-ribosyl)-ATP. 1-(5-Phospho-D-ribosyl)-ATP + Diphosphate <=> ATP + 5-Phospho-alpha-D-ribose 1-diphosphate (R01071, EC 2.4.2.17). Catalysed by ATP phosphoribosyltransferase: hisG (PSCI_2825); ATP phosphoribosyltransferase regulatory subunit: hisZ (PSCI_2367).
Step 2: 1-(5-Phospho-D-ribosyl)-ATP <=> Phosphoribosyl-AMP. 1-(5-Phospho-D-ribosyl)-ATP + H2O <=> Phosphoribosyl-AMP + Diphosphate (R04035, EC 3.6.1.31). Catalysed by phosphoribosyl-ATP pyrophosphohydrolase: hisE (PSCI_2209).
Step 3: Phosphoribosyl-AMP <=> 5-(5-Phospho-D-ribosylaminoformimino)-1-(5-phosphoribosyl)-imidazole-4-carboxamide. Phosphoribosyl-AMP + H2O <=> 5-(5-Phospho-D-ribosylaminoformimino)-1-(5-phosphoribosyl)-imidazole-4-carboxamide (R04037, EC 3.5.4.19). Catalysed by phosphoribosyl-AMP cyclohydrolase: hisI (PSCI_2210).
Step 4: 5-(5-Phospho-D-ribosylaminoformimino)-1-(5-phosphoribosyl)-imidazole-4-carboxamide <=> N-(5'-Phospho-D-1'-ribulosylformimino)-5-amino-1-(5''-phospho-D-ribosyl)-4-imidazolecarboxamide (R04640, EC 5.3.1.16). Catalysed by phosphoribosylformimino-5-aminoimidazole carboxamide ribotide isomerase: hisA (PSCI_1334).
Step 5: N-(5'-Phospho-D-1'-ribulosylformimino)-5-amino-1-(5''-phospho-D-ribosyl)-4-imidazolecarboxamide <=> D-erythro-1-(Imidazol-4-yl)glycerol 3-phosphate. N-(5'-Phospho-D-1'-ribulosylformimino)-5-amino-1-(5''-phospho-D-ribosyl)-4-imidazolecarboxamide + L-Glutamine <=> D-erythro-1-(Imidazol-4-yl)glycerol 3-phosphate + 1-(5'-Phosphoribosyl)-5-amino-4-imidazolecarboxamide + L-Glutamate (R04558, EC 4.3.2.10). Catalysed by imidazole glycerol-phosphate synthase subunit HisF: PSCI_1333; imidazole glycerol-phosphate synthase subunit HisH: hisH (PSCI_1336).
Step 6: D-erythro-1-(Imidazol-4-yl)glycerol 3-phosphate <=> 3-(Imidazol-4-yl)-2-oxopropyl phosphate. D-erythro-1-(Imidazol-4-yl)glycerol 3-phosphate <=> 3-(Imidazol-4-yl)-2-oxopropyl phosphate + H2O (R03457, EC 4.2.1.19). Catalysed by imidazoleglycerol-phosphate dehydratase: hisB (PSCI_1337).
Step 7: 3-(Imidazol-4-yl)-2-oxopropyl phosphate <=> L-Histidinol phosphate. L-Histidinol phosphate + 2-Oxoglutarate <=> 3-(Imidazol-4-yl)-2-oxopropyl phosphate + L-Glutamate (R03243, EC 2.6.1.9). Catalysed by histidinol-phosphate aminotransferase: PSCI_2827.
Step 8: L-Histidinol phosphate <=> L-Histidinol. L-Histidinol phosphate + H2O <=> L-Histidinol + Orthophosphate (R03013, EC 3.1.3.15). Catalysed by histidinol-phosphatase: PSCI_4672.
Step 9: L-Histidinol <=> L-Histidinal. L-Histidinol + NAD+ <=> L-Histidinal + NADH + H+ (R03012, EC 1.1.1.23). Catalysed by histidinol dehydrogenase: hisD (PSCI_2826).
Step 10: L-Histidinal <=> L-Histidine. L-Histidinal + H2O + NAD+ <=> L-Histidine + NADH + H+ (R01163, EC 1.1.1.23). Catalysed by histidinol dehydrogenase: hisD.

## Lysine biosynthesis, succinyl-DAP pathway, aspartate => lysine (module M00016, complete in this genome)
Step 1: L-Aspartate <=> 4-Phospho-L-aspartate. ATP + L-Aspartate <=> ADP + 4-Phospho-L-aspartate (R00480, EC 2.7.2.4). Catalysed by aspartate kinase: PSCI_0156.
Step 2: 4-Phospho-L-aspartate <=> L-Aspartate 4-semialdehyde. L-Aspartate 4-semialdehyde + Orthophosphate + NADP+ <=> 4-Phospho-L-aspartate + NADPH + H+ (R02291, EC 1.2.1.11). Catalysed by aspartate-semialdehyde dehydrogenase: PSCI_3814.
Step 3: L-Aspartate 4-semialdehyde <=> (2S,4S)-4-Hydroxy-2,3,4,5-tetrahydrodipicolinate. L-Aspartate 4-semialdehyde + Pyruvate <=> (2S,4S)-4-Hydroxy-2,3,4,5-tetrahydrodipicolinate + H2O (R10147, EC 4.3.3.7). Catalysed by 4-hydroxy-tetrahydrodipicolinate synthase: PSCI_1793, PSCI_2440, PSCI_2496, PSCI_3280, PSCI_4187, PSCI_4545, PSCI_4775.
Step 4: (2S,4S)-4-Hydroxy-2,3,4,5-tetrahydrodipicolinate <=> 2,3,4,5-Tetrahydrodipicolinate. 2,3,4,5-Tetrahydrodipicolinate + NAD+ + H2O <=> (2S,4S)-4-Hydroxy-2,3,4,5-tetrahydrodipicolinate + NADH + H+ (R04198, EC 1.17.1.8). Catalysed by 4-hydroxy-tetrahydrodipicolinate reductase: PSCI_2738. Alternatively: 2,3,4,5-Tetrahydrodipicolinate + NADP+ + H2O <=> (2S,4S)-4-Hydroxy-2,3,4,5-tetrahydrodipicolinate + NADPH + H+ (R04199, EC 1.17.1.8). Catalysed by 4-hydroxy-tetrahydrodipicolinate reductase: PSCI_2738.
Step 5: 2,3,4,5-Tetrahydrodipicolinate <=> N-Succinyl-2-L-amino-6-oxoheptanedioate. Succinyl-CoA + 2,3,4,5-Tetrahydrodipicolinate + H2O <=> CoA + N-Succinyl-2-L-amino-6-oxoheptanedioate (R04365, EC 2.3.1.117). Catalysed by 2,3,4,5-tetrahydropyridine-2,6-dicarboxylate N-succinyltransferase: PSCI_3145.
Step 6: N-Succinyl-2-L-amino-6-oxoheptanedioate <=> N-Succinyl-LL-2,6-diaminoheptanedioate. N-Succinyl-LL-2,6-diaminoheptanedioate + 2-Oxoglutarate <=> N-Succinyl-2-L-amino-6-oxoheptanedioate + L-Glutamate (R04475, EC 2.6.1.17). Catalysed by acetylornithine/N-succinyldiaminopimelate aminotransferase: PSCI_4263; N-succinyldiaminopimelate aminotransferase: PSCI_3148.
Step 7: N-Succinyl-LL-2,6-diaminoheptanedioate <=> LL-2,6-Diaminoheptanedioate. N-Succinyl-LL-2,6-diaminoheptanedioate + H2O <=> Succinate + LL-2,6-Diaminoheptanedioate (R02734, EC 3.5.1.18). Catalysed by succinyl-diaminopimelate desuccinylase: PSCI_3141.
Step 8: LL-2,6-Diaminoheptanedioate <=> meso-2,6-Diaminoheptanedioate (R02735, EC 5.1.1.7). Catalysed by diaminopimelate epimerase: dapF (PSCI_1500), PSCI_3376.
Step 9: meso-2,6-Diaminoheptanedioate <=> L-Lysine. meso-2,6-Diaminoheptanedioate <=> L-Lysine + CO2 (R00451, EC 4.1.1.20). Catalysed by diaminopimelate decarboxylase: PSCI_1499.

## Cobalamin biosynthesis, cobyrinate a,c-diamide => cobalamin (module M00122, complete in this genome)
Step 1: Cob(II)yrinate a,c diamide <=> Adenosyl cobyrinate a,c diamide. 2 ATP + 2 Cob(II)yrinate a,c diamide + [Reduced NADPH---hemoprotein reductase] <=> 2 Triphosphate + 2 Adenosyl cobyrinate a,c diamide + [Oxidized NADPH---hemoprotein reductase] (R12184, EC 2.5.1.17). Catalysed by cob(I)alamin adenosyltransferase: PSCI_2882; cob(I)alamin adenosyltransferase: PSCI_0383.
Step 2: Adenosyl cobyrinate a,c diamide <=> Adenosyl cobyrinate hexaamide. Adenosyl cobyrinate a,c diamide + 4 L-Glutamine + 4 ATP + 4 H2O <=> Adenosyl cobyrinate hexaamide + 4 L-Glutamate + 4 Orthophosphate + 4 ADP (R05225, EC 6.3.5.10). Catalysed by adenosylcobyric acid synthase: PSCI_0378.
Step 3: Adenosyl cobyrinate hexaamide <=> Adenosyl cobinamide. ATP + Adenosyl cobyrinate hexaamide + (R)-1-Aminopropan-2-ol <=> ADP + Orthophosphate + Adenosyl cobinamide (R07302, EC 6.3.1.10). Catalysed by cobalamin biosynthesis protein CobC: PSCI_0379; adenosylcobinamide-phosphate synthase: cobD (PSCI_0380).
Step 4: Adenosyl cobinamide <=> Adenosyl cobinamide phosphate. Adenosyl cobinamide + ATP <=> Adenosyl cobinamide phosphate + ADP (R05221, EC 2.7.1.156). Catalysed by adenosylcobinamide kinase / adenosylcobinamide-phosphate guanylyltransferase: cobU (PSCI_0377). Alternatively: Adenosyl cobinamide + GTP <=> Adenosyl cobinamide phosphate + GDP (R06558, EC 2.7.1.156). Catalysed by adenosylcobinamide kinase / adenosylcobinamide-phosphate guanylyltransferase: cobU.
* Alternative to steps 3-4: Adenosyl cobyrinate hexaamide <=> Adenosyl cobinamide phosphate. Adenosyl cobyrinate hexaamide + D-1-Aminopropan-2-ol O-phosphate + ATP <=> Adenosyl cobinamide phosphate + ADP + Orthophosphate (R06529, EC 6.3.1.10). Catalysed by cobalamin biosynthesis protein CobC: PSCI_0379; adenosylcobinamide-phosphate synthase: cobD.
Step 5: Adenosyl cobinamide phosphate <=> Adenosine-GDP-cobinamide. Adenosyl cobinamide phosphate + GTP <=> Adenosine-GDP-cobinamide + Diphosphate (R05222, EC 2.7.7.62). Catalysed by adenosylcobinamide kinase / adenosylcobinamide-phosphate guanylyltransferase: cobU.
Step 6: New starting compound: Dimethylbenzimidazole <=> N1-(5-Phospho-alpha-D-ribosyl)-5,6-dimethylbenzimidazole. Nicotinate D-ribonucleotide + Dimethylbenzimidazole <=> Nicotinate + N1-(5-Phospho-alpha-D-ribosyl)-5,6-dimethylbenzimidazole + H+ (R04148, EC 2.4.2.21). Catalysed by nicotinate-nucleotide--dimethylbenzimidazole phosphoribosyltransferase: cobT (PSCI_0376).
Step 7: N1-(5-Phospho-alpha-D-ribosyl)-5,6-dimethylbenzimidazole <=> alpha-Ribazole. N1-(5-Phospho-alpha-D-ribosyl)-5,6-dimethylbenzimidazole + H2O <=> alpha-Ribazole + Orthophosphate (R04594, EC 3.1.3.73). Catalysed by alpha-ribazole phosphatase: PSCI_0375.
Step 8: Adenosine-GDP-cobinamide + alpha-Ribazole <=> Cobamide coenzyme. Cobamide coenzyme + GMP <=> Adenosine-GDP-cobinamide + alpha-Ribazole (R05223, EC 2.7.8.26). Catalysed by adenosylcobinamide-GDP ribazoletransferase: cobS (PSCI_0374).

## Pimeloyl-ACP biosynthesis, BioC-BioH pathway, malonyl-ACP => pimeloyl-ACP (module M00572, complete in this genome)
Step 1: Malonyl-[acyl-carrier protein] <=> Malonyl-[acp] methyl ester. S-Adenosyl-L-methionine + Malonyl-[acyl-carrier protein] <=> S-Adenosyl-L-homocysteine + Malonyl-[acp] methyl ester (R09543, EC 2.1.1.197). Catalysed by malonyl-CoA O-methyltransferase: PSCI_1289.
Step 2: Malonyl-[acp] methyl ester <=> 3-Ketoglutaryl-[acp] methyl ester. Malonyl-[acp] methyl ester + Malonyl-[acyl-carrier protein] <=> 3-Ketoglutaryl-[acp] methyl ester + CO2 + Acyl-carrier protein (R10115, EC 2.3.1.179, 2.3.1.41). Catalysed by 3-oxoacyl-[acyl-carrier-protein] synthase I: PSCI_2248, PSCI_4905; 3-oxoacyl-[acyl-carrier-protein] synthase II: fabF2, PSCI_2245, PSCI_5591.
Step 3: 3-Ketoglutaryl-[acp] methyl ester <=> 3-Hydroxyglutaryl-[acp] methyl ester. 3-Ketoglutaryl-[acp] methyl ester + NADPH + H+ <=> 3-Hydroxyglutaryl-[acp] methyl ester + NADP+ (R10116, EC 1.1.1.100). Catalysed by 3-oxoacyl-[acyl-carrier protein] reductase: PSCI_0240, PSCI_1001, fabG, PSCI_2146, PSCI_3350.
Step 4: 3-Hydroxyglutaryl-[acp] methyl ester <=> Enoylglutaryl-[acp] methyl ester. 3-Hydroxyglutaryl-[acp] methyl ester <=> Enoylglutaryl-[acp] methyl ester + H2O (R10117, EC 4.2.1.59). Catalysed by 3-hydroxyacyl-[acyl-carrier-protein] dehydratase: fabZ.
Step 5: Enoylglutaryl-[acp] methyl ester <=> Glutaryl-[acp] methyl ester. Enoylglutaryl-[acp] methyl ester + NADPH + H+ <=> Glutaryl-[acp] methyl ester + NADP+ (R10118, EC 1.3.1.10). Catalysed by enoyl-[acyl-carrier protein] reductase I: PSCI_3595.
Step 6: Glutaryl-[acp] methyl ester <=> 3-Ketopimeloyl-[acp] methyl ester. Glutaryl-[acp] methyl ester + Malonyl-[acyl-carrier protein] <=> 3-Ketopimeloyl-[acp] methyl ester + CO2 + Acyl-carrier protein (R10119, EC 2.3.1.179, 2.3.1.41). Catalysed by 3-oxoacyl-[acyl-carrier-protein] synthase I: PSCI_2248, PSCI_4905; 3-oxoacyl-[acyl-carrier-protein] synthase II: fabF2, PSCI_2245, PSCI_5591.
Step 7: 3-Ketopimeloyl-[acp] methyl ester <=> 3-Hydroxypimeloyl-[acp] methyl ester. 3-Ketopimeloyl-[acp] methyl ester + NADPH + H+ <=> 3-Hydroxypimeloyl-[acp] methyl ester + NADP+ (R10120, EC 1.1.1.100). Catalysed by 3-oxoacyl-[acyl-carrier protein] reductase: PSCI_0240, PSCI_1001, fabG, PSCI_2146, PSCI_3350.
Step 8: 3-Hydroxypimeloyl-[acp] methyl ester <=> Enoylpimeloyl-[acp] methyl ester. 3-Hydroxypimeloyl-[acp] methyl ester <=> Enoylpimeloyl-[acp] methyl ester + H2O (R10121, EC 4.2.1.59). Catalysed by 3-hydroxyacyl-[acyl-carrier-protein] dehydratase: fabZ.
Step 9: Enoylpimeloyl-[acp] methyl ester <=> Pimeloyl-[acyl-carrier protein] methyl ester. Enoylpimeloyl-[acp] methyl ester + NADPH + H+ <=> Pimeloyl-[acyl-carrier protein] methyl ester + NADP+ (R10122, EC 1.3.1.10). Catalysed by enoyl-[acyl-carrier protein] reductase I: PSCI_3595.
Step 10: Pimeloyl-[acyl-carrier protein] methyl ester <=> Pimeloyl-[acyl-carrier protein]. Pimeloyl-[acyl-carrier protein] methyl ester + H2O <=> Pimeloyl-[acyl-carrier protein] + Methanol (R09725, EC 3.1.1.85). Catalysed by pimeloyl-[acyl-carrier protein] methyl ester esterase: PSCI_1290.

## Riboflavin biosynthesis, plants and bacteria, GTP => riboflavin/FMN/FAD (module M00125, complete in this genome)
Step 1: GTP <=> 2,5-Diamino-6-(5-phospho-D-ribosylamino)pyrimidin-4(3H)-one. GTP + 4 H2O <=> Formate + 2,5-Diamino-6-(5-phospho-D-ribosylamino)pyrimidin-4(3H)-one + 2 Orthophosphate (R00425, EC 3.5.4.25). Catalysed by GTP cyclohydrolase II: ribA (PSCI_1132); 3,4-dihydroxy 2-butanone 4-phosphate synthase / GTP cyclohydrolase II: PSCI_1138, PSCI_4890.
Step 2: 2,5-Diamino-6-(5-phospho-D-ribosylamino)pyrimidin-4(3H)-one <=> 5-Amino-6-(5'-phosphoribosylamino)uracil. 2,5-Diamino-6-(5-phospho-D-ribosylamino)pyrimidin-4(3H)-one + H2O <=> 5-Amino-6-(5'-phosphoribosylamino)uracil + Ammonia (R03459, EC 3.5.4.26). Catalysed by diaminohydroxyphosphoribosylaminopyrimidine deaminase / 5-amino-6-(5-phosphoribosylamino)uracil reductase: PSCI_1140.
Step 3: 5-Amino-6-(5'-phosphoribosylamino)uracil <=> 5-Amino-6-(5'-phospho-D-ribitylamino)uracil. 5-Amino-6-(5'-phospho-D-ribitylamino)uracil + NADP+ <=> 5-Amino-6-(5'-phosphoribosylamino)uracil + NADPH + H+ (R03458, EC 1.1.1.193). Catalysed by diaminohydroxyphosphoribosylaminopyrimidine deaminase / 5-amino-6-(5-phosphoribosylamino)uracil reductase: PSCI_1140.
Step 4: 5-Amino-6-(5'-phospho-D-ribitylamino)uracil <=> 5-Amino-6-(1-D-ribitylamino)uracil. 5-Amino-6-(5'-phospho-D-ribitylamino)uracil + H2O <=> 5-Amino-6-(1-D-ribitylamino)uracil + Orthophosphate (R07280, EC 3.1.3.104). Catalysed by FMN hydrolase / 5-amino-6-(5-phospho-D-ribitylamino)uracil phosphatase: PSCI_1503.
Step 5: New starting compound: D-Ribulose 5-phosphate <=> L-3,4-Dihydroxybutan-2-one 4-phosphate. D-Ribulose 5-phosphate <=> L-3,4-Dihydroxybutan-2-one 4-phosphate + Formate (R07281, EC 4.1.99.12). Catalysed by 3,4-dihydroxy 2-butanone 4-phosphate synthase / GTP cyclohydrolase II: PSCI_1138, PSCI_4890.
Step 6: 5-Amino-6-(1-D-ribitylamino)uracil + L-3,4-Dihydroxybutan-2-one 4-phosphate <=> 6,7-Dimethyl-8-(D-ribityl)lumazine. 5-Amino-6-(1-D-ribitylamino)uracil + L-3,4-Dihydroxybutan-2-one 4-phosphate <=> 6,7-Dimethyl-8-(D-ribityl)lumazine + 2 H2O + Orthophosphate (R04457, EC 2.5.1.78). Catalysed by 6,7-dimethyl-8-ribityllumazine synthase: PSCI_0158, ribH (PSCI_1137).
Step 7: 6,7-Dimethyl-8-(D-ribityl)lumazine <=> Riboflavin. 2 6,7-Dimethyl-8-(D-ribityl)lumazine <=> Riboflavin + 5-Amino-6-(1-D-ribitylamino)uracil (R00066, EC 2.5.1.9). Catalysed by riboflavin synthase: PSCI_1139.
Step 8: Riboflavin <=> FMN. ATP + Riboflavin <=> ADP + FMN (R00549, EC 2.7.1.26). Catalysed by riboflavin kinase / FMN adenylyltransferase: PSCI_1021.
Step 9: FMN <=> FAD. ATP + FMN <=> Diphosphate + FAD (R00161, EC 2.7.7.2). Catalysed by riboflavin kinase / FMN adenylyltransferase: PSCI_1021.

## Leucine degradation, leucine => acetoacetate + acetyl-CoA (module M00036, complete in this genome)
Step 1: L-Leucine <=> 4-Methyl-2-oxopentanoate. L-Leucine + 2-Oxoglutarate <=> 4-Methyl-2-oxopentanoate + L-Glutamate (R01090, EC 2.6.1.42). Catalysed by branched-chain amino acid aminotransferase: PSCI_0641.
Step 2: 4-Methyl-2-oxopentanoate + Enzyme N6-(lipoyl)lysine => [Dihydrolipoyllysine-residue (2-methylpropanoyl)transferase] S-(3-methylbutanoyl)dihydrolipoyllysine. 4-Methyl-2-oxopentanoate + Thiamin diphosphate <=> 3-Methyl-1-hydroxybutyl-ThPP + CO2 (R07601, EC 1.2.4.4). Catalysed by 2-oxoisovalerate dehydrogenase E1 component subunit alpha: pdhA (PSCI_0758); 2-oxoisovalerate dehydrogenase E1 component subunit beta: PSCI_0757. Then: 3-Methyl-1-hydroxybutyl-ThPP + Enzyme N6-(lipoyl)lysine <=> [Dihydrolipoyllysine-residue (2-methylpropanoyl)transferase] S-(3-methylbutanoyl)dihydrolipoyllysine + Thiamin diphosphate (R07602, EC 1.2.4.4). Catalysed by 2-oxoisovalerate dehydrogenase E1 component subunit alpha: pdhA; 2-oxoisovalerate dehydrogenase E1 component subunit beta: PSCI_0757.
Step 3: [Dihydrolipoyllysine-residue (2-methylpropanoyl)transferase] S-(3-methylbutanoyl)dihydrolipoyllysine <=> 3-Methylbutanoyl-CoA + Enzyme N6-(dihydrolipoyl)lysine. 3-Methylbutanoyl-CoA + Enzyme N6-(dihydrolipoyl)lysine <=> CoA + [Dihydrolipoyllysine-residue (2-methylpropanoyl)transferase] S-(3-methylbutanoyl)dihydrolipoyllysine (R04097, EC 2.3.1.168). Catalysed by 2-oxoisovalerate dehydrogenase E2 component (dihydrolipoyl transacylase): PSCI_0756.
Step 4: Enzyme N6-(dihydrolipoyl)lysine <=> Enzyme N6-(lipoyl)lysine. Reaction R07618 (PSCI_3839), as in step 6 of module M00009.
Step 5: From the product of step 3: 3-Methylbutanoyl-CoA <=> 3-Methylcrotonyl-CoA. 3-Methylbutanoyl-CoA + FAD <=> 3-Methylcrotonyl-CoA + FADH2 (R04095, EC 1.3.8.4, 1.3.8.7). Catalysed by acyl-CoA dehydrogenase: PSCI_4460; isovaleryl-CoA dehydrogenase: PSCI_1263.
Step 6: 3-Methylcrotonyl-CoA <=> 3-Methylglutaconyl-CoA. ATP + 3-Methylcrotonyl-CoA + HCO3- <=> ADP + Orthophosphate + 3-Methylglutaconyl-CoA (R04138, EC 6.4.1.4). Catalysed by 3-methylcrotonyl-CoA carboxylase alpha subunit: PSCI_1260; 3-methylcrotonyl-CoA carboxylase beta subunit: PSCI_1262.
Step 7: 3-Methylglutaconyl-CoA <=> (S)-3-Hydroxy-3-methylglutaryl-CoA. (S)-3-Hydroxy-3-methylglutaryl-CoA <=> 3-Methylglutaconyl-CoA + H2O (R02085, EC 4.2.1.18). Catalysed by methylglutaconyl-CoA hydratase: PSCI_1261.
Step 8: (S)-3-Hydroxy-3-methylglutaryl-CoA <=> Acetoacetate. (S)-3-Hydroxy-3-methylglutaryl-CoA <=> Acetyl-CoA + Acetoacetate (R01360, EC 4.1.3.4). Catalysed by hydroxymethylglutaryl-CoA lyase: PSCI_1259.

## Ubiquinone biosynthesis, prokaryotes, chorismate (+ polyprenyl-PP) => ubiquinol (module M00117, complete in this genome)
Step 1: Chorismate <=> 4-Hydroxybenzoate. 4-Hydroxybenzoate + Pyruvate <=> Chorismate (R01302, EC 4.1.3.40). Catalysed by chorismate lyase: PSCI_1866.
Step 2: 4-Hydroxybenzoate + all-trans-Polyprenyl diphosphate <=> 4-Hydroxy-3-polyprenylbenzoate. all-trans-Polyprenyl diphosphate + 4-Hydroxybenzoate <=> 4-Hydroxy-3-polyprenylbenzoate + Diphosphate (R05000, EC 2.5.1.39). Catalysed by 4-hydroxybenzoate polyprenyltransferase: ubiA (PSCI_1865).
Step 3: 4-Hydroxy-3-polyprenylbenzoate <=> 2-Polyprenylphenol. 2-Polyprenylphenol + CO2 <=> 4-Hydroxy-3-polyprenylbenzoate (R04985, EC 4.1.1.98). Catalysed by 4-hydroxy-3-polyprenylbenzoate decarboxylase: PSCI_1458; flavin prenyltransferase: PSCI_2516.
Step 4: 2-Polyprenylphenol <=> 2-Polyprenyl-6-hydroxyphenol. 2-Polyprenylphenol + NADPH + H+ + Oxygen <=> 2-Polyprenyl-6-hydroxyphenol + NADP+ + H2O (R08768, EC 1.14.13.240). Catalysed by 2-polyprenylphenol 6-hydroxylase: ubiF (PSCI_1440).
Step 5: 2-Polyprenyl-6-hydroxyphenol <=> 2-Polyprenyl-6-methoxyphenol. 2-Polyprenyl-6-hydroxyphenol + S-Adenosyl-L-methionine <=> 2-Polyprenyl-6-methoxyphenol + S-Adenosyl-L-homocysteine (R08769, EC 2.1.1.222). Catalysed by 2-polyprenyl-6-hydroxyphenyl methylase / 3-demethylubiquinone-9 3-methyltransferase: PSCI_0351.
Step 6: 2-Polyprenyl-6-methoxyphenol <=> 2-Methoxy-6-all-trans-polyprenyl-1,4-benzoquinol. 2-Polyprenyl-6-methoxyphenol + Oxygen <=> 2-Methoxy-6-all-trans-polyprenyl-1,4-benzoquinol + H2O (R12658, EC 1.14.13.-). Catalysed by 2-octaprenyl-6-methoxyphenol hydroxylase: PSCI_1441.
Step 7: 2-Methoxy-6-all-trans-polyprenyl-1,4-benzoquinol <=> 5-Methoxy-2-methyl-3-(all-trans-polyprenyl)benzene-1,4-diol. S-Adenosyl-L-methionine + 2-Methoxy-6-all-trans-polyprenyl-1,4-benzoquinol <=> S-Adenosyl-L-homocysteine + 5-Methoxy-2-methyl-3-(all-trans-polyprenyl)benzene-1,4-diol (R09737, EC 2.1.1.201). Catalysed by demethylmenaquinone methyltransferase / 2-methoxy-6-polyprenyl-1,4-benzoquinol methylase: ubiE (PSCI_2213).
Step 8: 5-Methoxy-2-methyl-3-(all-trans-polyprenyl)benzene-1,4-diol <=> 3-Demethylubiquinol. 5-Methoxy-2-methyl-3-(all-trans-polyprenyl)benzene-1,4-diol + Reduced acceptor + Oxygen <=> 3-Demethylubiquinol + Acceptor + H2O (R12067, EC 1.14.99.60). Catalysed by 3-demethoxyubiquinol 3-hydroxylase: PSCI_1215.
Step 9: 3-Demethylubiquinol <=> Ubiquinol. S-Adenosyl-L-methionine + 3-Demethylubiquinol <=> S-Adenosyl-L-homocysteine + Ubiquinol (R12657, EC 2.1.1.64). Catalysed by 2-polyprenyl-6-hydroxyphenyl methylase / 3-demethylubiquinone-9 3-methyltransferase: PSCI_0351.

## Lysine degradation, bacteria, L-lysine => glutarate => succinate/acetyl-CoA (module M00957, complete in this genome)
Step 1: L-Lysine <=> 5-Aminopentanamide. L-Lysine + Oxygen <=> 5-Aminopentanamide + CO2 + H2O (R00449, EC 1.13.12.2). Catalysed by lysine 2-monooxygenase: PSCI_1278.
Step 2: 5-Aminopentanamide <=> 5-Aminopentanoate. 5-Aminopentanamide + H2O <=> 5-Aminopentanoate + Ammonia (R02273, EC 3.5.1.30). Catalysed by 5-aminopentanamidase: PSCI_1279.
Step 3: 5-Aminopentanoate <=> 5-Oxopentanoate. 5-Aminopentanoate + 2-Oxoglutarate <=> 5-Oxopentanoate + L-Glutamate (R02274, EC 2.6.1.48). Catalysed by 5-aminovalerate/4-aminobutyrate aminotransferase: gabT (PSCI_1953).
